Glyoxylate Metabolism in Escherichia coli str. K-12 substr. MG1655
Subsystem of mannoseaerobicNH4 (SBRG/MetPath), a genome-scale metabolic model of Escherichia coli str. K-12 substr. MG1655. It holds 4 reactions and 4 genes.

- 2 Glyoxylate + H+ => 2-Hydroxy-3-oxopropanoate + CO2 in the cytosol. Glyoxalate carboligase (EC 4.1.1.47), encoded by gcl [b0507].
- ATP + (R)-Glycerate => 3-Phospho-D-glycerate + ADP + H+ in the cytosol. Glycerate kinase (EC 2.7.1.31), encoded by glxK [b0514].
- Glyoxylate + H+ + NADH => Glycolate + NAD+ in the cytosol. Glycolate dehydrogenase (NAD) (EC 1.1.1.26, 1.1.1.29, 1.1.1.79), encoded by ghrB [b3553] or ghrA [b1033].
- Glyoxylate + H+ + NADPH => Glycolate + NADP+ in the cytosol. Glycolate dehydrogenase (NADP) (EC 1.1.1.79), encoded by ghrA [b1033] or ghrB [b3553].

Genes: gcl, glxK, ghrB, ghrA